Nucleotide salvage pathway in Streptococcus mutans TCI 196
Subsystem of AGORA2 Streptococcus mutans TCI 196, a genome-scale metabolic model of Streptococcus mutans TCI 196, version 2.01. It holds 4 reactions and 7 genes.

reaction | equation | compartment | EC | gene rule | PMID
Adenine Phosphoribosyltransferase | Adenine + 5-Phospho-alpha-D-ribose 1-diphosphate -> AMP + Diphosphate | cytosol | 2.4.2.7, 2.4.2.8 | WP_025990648.1 or K9M_RS0106520 | -
Guanine Phosphoribosyltransferase | Guanine + 5-Phospho-alpha-D-ribose 1-diphosphate -> GMP + Diphosphate | cytosol | 2.4.2.22, 2.4.2.7, 2.4.2.8 | hpt [WP_002262637.1] or K9M_RS0100060 | -
Hypoxanthine Phosphoribosyltransferase (Hypoxanthine) | Hypoxanthine + 5-Phospho-alpha-D-ribose 1-diphosphate -> IMP + Diphosphate | cytosol | 2.4.2.8 | hpt [WP_002262637.1] or K9M_RS0100060 | -
uracil phosphoribosyltransferase | 5-Phospho-alpha-D-ribose 1-diphosphate + uracil -> Diphosphate + UMP | cytosol | 2.4.2.9 | (WP_002266834.1 or K9M_RS0107455 or K9M_RS0103805) and K9M_RS0103805 | -